One subsystem of KBase model GCF_001447335.1, a genome-scale metabolic model of Aeromonas schubertii: 66 reactions and 70 genes.
The model file names no subsystems; reactions are grouped by the subsystem or pathway that their identifiers have in BiGG, VMH, KEGG or MetaCyc, so a group may be only a fragment of its pathway.

reaction | equation | compartment | EC | gene rule | PMID
Transport of dicarboxylates, extracellular | H+ [extracellular space] + Fumarate [extracellular space] ⇌ H+ [cytosol] + Fumarate [cytosol] | several | 2.A.56.-.- | WL1483_RS04385 or WL1483_RS10535 | -
Transport of succinate, extracellular | Succinate [extracellular space] + H+ [extracellular space] ⇌ Succinate [cytosol] + H+ [cytosol] | several | 2.A.56.-.- | WL1483_RS04385 or WL1483_RS10535 | -
L-methionine R-oxide transport via ABC system | H2O [cytosol] + ATP [cytosol] + L-methionine R-oxide [extracellular space] → ADP [cytosol] + Phosphate [cytosol] + H+ [cytosol] + L-methionine R-oxide [cytosol] | several | - | WL1483_RS04565 and WL1483_RS04570 | -
Lead (Pb+2) ABC transporter | H2O [cytosol] + ATP [cytosol] + Pb [cytosol] → ADP [cytosol] + Phosphate [cytosol] + H+ [cytosol] + Pb [extracellular space] | several | - | WL1483_RS02205 and WL1483_RS20180 | -
arsenobetaine transport in via proton symport | H+ [extracellular space] + ARSENOBETAINE [extracellular space] ⇌ H+ [cytosol] + ARSENOBETAINE [cytosol] | several | - | WL1483_RS02685 | -
oligopeptide-transporting ATPase | H2O [cytosol] + ATP [cytosol] + L-alanylglycine [extracellular space] → ADP [cytosol] + Phosphate [cytosol] + H+ [cytosol] + L-alanylglycine [cytosol] | several | 3.6.3.23, 3.A.1.5.- | (WL1483_RS04635 and WL1483_RS06395) or WL1483_RS06385 or (WL1483_RS06390 and WL1483_RS04630) or (WL1483_RS10205 and WL1483_RS08190 and WL1483_RS08235 and WL1483_RS06375) | -
Dipeptide transport via ABC system (ala-thr) | H2O [cytosol] + ATP [cytosol] + ala-L-Thr-L [extracellular space] → ADP [cytosol] + Phosphate [cytosol] + H+ [cytosol] + ala-L-Thr-L [cytosol] | several | 3.A.1.5.- | (WL1483_RS04635 and WL1483_RS06395) or WL1483_RS06385 or (WL1483_RS06390 and WL1483_RS04630) or (WL1483_RS10205 and WL1483_RS06375 and WL1483_RS08235 and WL1483_RS08190) | -
phosphate ABC transporter permease protein | PPi [cytosol] + H+ [cytosol] → PPi [extracellular space] + H+ [extracellular space] | several | - | WL1483_RS02590 or WL1483_RS10605 | -
Dipeptide transport via ABC system (ala-glu) | H2O [cytosol] + ATP [cytosol] + ala-L-glu-L [extracellular space] → ADP [cytosol] + Phosphate [cytosol] + H+ [cytosol] + ala-L-glu-L [cytosol] | several | 3.A.1.5.- | (WL1483_RS04635 and WL1483_RS06395) or WL1483_RS06385 or (WL1483_RS06390 and WL1483_RS04630) or (WL1483_RS10205 and WL1483_RS08190 and WL1483_RS08235 and WL1483_RS06375) | -
salicin transport via PEP:Pyr PTS | Phosphoenolpyruvate [cytosol] + Salicin [extracellular space] ⇌ Pyruvate [cytosol] + Salicin-6P [cytosol] | several | - | WL1483_RS04985 | -
glycerol-3-phosphate transport in via proton symport | H+ [extracellular space] + Glycerol-3-phosphate [extracellular space] ⇌ H+ [cytosol] + Glycerol-3-phosphate [cytosol] | several | - | WL1483_RS08520 | -
oligopeptide-transporting ATPase | H2O [cytosol] + ATP [cytosol] + Cys-Gly [extracellular space] → ADP [cytosol] + Phosphate [cytosol] + H+ [cytosol] + Cys-Gly [cytosol] | several | 3.6.3.23, 3.A.1.5.- | (WL1483_RS04635 and WL1483_RS06395) or WL1483_RS06385 or (WL1483_RS04630 and WL1483_RS06390) or (WL1483_RS10205 and WL1483_RS08190 and WL1483_RS08235 and WL1483_RS06375) | -
Ammonia transport via diffusion | NH3 [extracellular space] ⇌ NH3 [cytosol] | several | - | WL1483_RS19535 | -
oligopeptide-transporting ATPase | H2O [cytosol] + ATP [cytosol] + Gly-Met [extracellular space] → ADP [cytosol] + Phosphate [cytosol] + H+ [cytosol] + Gly-Met [cytosol] | several | 3.6.3.23, 3.A.1.5.- | (WL1483_RS04635 and WL1483_RS06395) or WL1483_RS06385 or (WL1483_RS06390 and WL1483_RS04630) or (WL1483_RS10205 and WL1483_RS06375 and WL1483_RS08235 and WL1483_RS08190) | -
Glucose-6-phosphate transport via phosphate antiport | 2 Phosphate [cytosol] + D-glucose-6-phosphate [extracellular space] ⇌ 2 Phosphate [extracellular space] + D-glucose-6-phosphate [cytosol] | several | - | WL1483_RS06510 | -
cytochrome oxidase bo3 (ubiquinol-8: 2.5 protons) | 0.5 O2 [cytosol] + 2.5 H+ [cytosol] + Ubiquinol-8 [cytosol] → H2O [cytosol] + 2.5 H+ [extracellular space] + Ubiquinone-8 [cytosol] | several | - | WL1483_RS15440 or WL1483_RS15430 or WL1483_RS15425 or WL1483_RS15435 or (WL1483_RS15925 and WL1483_RS09710 and WL1483_RS09715 and WL1483_RS15920) or WL1483_RS10445 or (WL1483_RS16800 and WL1483_RS16805) or (WL1483_RS05040 and WL1483_RS05035) | -
Hexadecanoate transport via proton symport | H+ [extracellular space] + Palmitate [extracellular space] ⇌ H+ [cytosol] + Palmitate [cytosol] | several | - | WL1483_RS08085 and WL1483_RS11355 and WL1483_RS11350 | -
oligopeptide-transporting ATPase | H2O [cytosol] + ATP [cytosol] + ala-L-asp-L [extracellular space] → ADP [cytosol] + Phosphate [cytosol] + H+ [cytosol] + ala-L-asp-L [cytosol] | several | 3.6.3.23, 3.A.1.5.- | (WL1483_RS04635 and WL1483_RS06395) or WL1483_RS06385 or (WL1483_RS06390 and WL1483_RS04630) or (WL1483_RS10205 and WL1483_RS08190 and WL1483_RS08235 and WL1483_RS06375) | -
Gly-Phe ABC transporters | H2O [cytosol] + ATP [cytosol] + Gly-Phe [extracellular space] → ADP [cytosol] + Phosphate [cytosol] + H+ [cytosol] + Gly-Phe [cytosol] | several | 3.A.1.5.- | (WL1483_RS04635 and WL1483_RS06395) or WL1483_RS06385 or (WL1483_RS04630 and WL1483_RS06390) or (WL1483_RS10205 and WL1483_RS08190 and WL1483_RS08235 and WL1483_RS06375) | -
SERt2 | L-Serine [extracellular space] + H+ [extracellular space] ⇌ L-Serine [cytosol] + H+ [cytosol] | several | 2.A.42.-.- | WL1483_RS00510 and WL1483_RS14585 and WL1483_RS11505 | -
Gly-Cys ABC transporters | H2O [cytosol] + ATP [cytosol] + Gly-Cys [extracellular space] → ADP [cytosol] + Phosphate [cytosol] + H+ [cytosol] + Gly-Cys [cytosol] | several | 3.A.1.5.- | (WL1483_RS04635 and WL1483_RS06395) or WL1483_RS06385 or (WL1483_RS06390 and WL1483_RS04630) or (WL1483_RS10205 and WL1483_RS08190 and WL1483_RS08235 and WL1483_RS06375) | -
Xanthine ion-coupled transport | H+ [extracellular space] + XAN [extracellular space] ⇌ H+ [cytosol] + XAN [cytosol] | several | 2.A.40.-.- | WL1483_RS18950 | -
oligopeptide-transporting ATPase | H2O [cytosol] + ATP [cytosol] + Gly-Gln [extracellular space] → ADP [cytosol] + Phosphate [cytosol] + H+ [cytosol] + Gly-Gln [cytosol] | several | 3.6.3.23, 3.A.1.5.- | (WL1483_RS04635 and WL1483_RS06395) or WL1483_RS06385 or (WL1483_RS06390 and WL1483_RS04630) or (WL1483_RS10205 and WL1483_RS06375 and WL1483_RS08235 and WL1483_RS08190) | -
iron (III) dicitrate transport via ABC system | H2O [cytosol] + ATP [cytosol] + 2 Citrate [extracellular space] + fe3 [extracellular space] → ADP [cytosol] + Phosphate [cytosol] + H+ [cytosol] + 2 Citrate [cytosol] + fe3 [cytosol] | several | - | (WL1483_RS14260 and WL1483_RS12605) or (WL1483_RS14250 and WL1483_RS12620) | -
ATP phosphohydrolase (vitamin B12-importing) | H2O [cytosol] + ATP [cytosol] + Vitamin B12r [extracellular space] → ADP [cytosol] + Phosphate [cytosol] + H+ [cytosol] + Vitamin B12r [cytosol] | several | 3.6.3.33 | WL1483_RS07355 and WL1483_RS10160 and WL1483_RS10155 | -
cytosine transport in via proton symport | H+ [extracellular space] + Cytosine [extracellular space] ⇌ H+ [cytosol] + Cytosine [cytosol] | several | - | WL1483_RS20630 | -
monosaccharide-transporting ATPase | H2O [cytosol] + ATP [cytosol] + Thyminose [extracellular space] → ADP [cytosol] + Phosphate [cytosol] + H+ [cytosol] + Thyminose [cytosol] | several | 3.6.3.17 | WL1483_RS11255 and WL1483_RS11260 and WL1483_RS11270 and WL1483_RS11265 | -
Inorganic phosphate transporter | Phosphate [cytosol] + H+ [cytosol] → Phosphate [extracellular space] + H+ [extracellular space] | several | 2.A.20.-.- | WL1483_RS02590 or WL1483_RS10605 | -
Alanine-Sodium symporter | L-Alanine [extracellular space] + Na+ [extracellular space] ⇌ L-Alanine [cytosol] + Na+ [cytosol] | several | - | WL1483_RS14070 | -
ZN2t4 | Zn2+ [cytosol] + H+ [extracellular space] + K+ [extracellular space] ⇌ Zn2+ [extracellular space] + H+ [cytosol] + K+ [cytosol] | several | - | WL1483_RS01720 | -
L-tryptophan transport in via proton symport | L-Tryptophan [extracellular space] + H+ [extracellular space] ⇌ L-Tryptophan [cytosol] + H+ [cytosol] | several | 2.A.3.1.- | WL1483_RS00445 or WL1483_RS10005 | -
Gly-Try ABC transporters | H2O [cytosol] + ATP [cytosol] + Gly-Tyr [extracellular space] → ADP [cytosol] + Phosphate [cytosol] + H+ [cytosol] + Gly-Tyr [cytosol] | several | 3.A.1.5.- | (WL1483_RS04635 and WL1483_RS06395) or WL1483_RS06385 or (WL1483_RS06390 and WL1483_RS04630) or (WL1483_RS10205 and WL1483_RS08190 and WL1483_RS08235 and WL1483_RS06375) | -
Proton sodium antiport | H+ [cytosol] + Na+ [extracellular space] ⇌ H+ [extracellular space] + Na+ [cytosol] | several | - | WL1483_RS19845 or WL1483_RS01885 or WL1483_RS07870 or WL1483_RS07870 | -
Glycine betaine transport via proton symport, reversible | H+ [extracellular space] + BET [extracellular space] ⇌ H+ [cytosol] + BET [cytosol] | several | 2.A.1.6.- | WL1483_RS02685 | -
Tetradecanoate transport via proton symport | H+ [extracellular space] + Myristic acid [extracellular space] ⇌ H+ [cytosol] + Myristic acid [cytosol] | several | - | WL1483_RS08085 and WL1483_RS11355 and WL1483_RS11350 | -
cobalt transport in/out via permease (no H+) | Co2+ [cytosol] ⇌ Co2+ [extracellular space] | several | - | WL1483_RS11845 | -
L-methionine S-oxide transport via ABC system | H2O [cytosol] + ATP [cytosol] + L-Methionine S-oxide [extracellular space] → ADP [cytosol] + Phosphate [cytosol] + H+ [cytosol] + L-Methionine S-oxide [cytosol] | several | - | WL1483_RS04565 and WL1483_RS04570 | -
oligopeptide-transporting ATPase | H2O [cytosol] + ATP [cytosol] + Ala-Leu [extracellular space] → ADP [cytosol] + Phosphate [cytosol] + H+ [cytosol] + Ala-Leu [cytosol] | several | 3.6.3.23, 3.A.1.5.- | (WL1483_RS04635 and WL1483_RS06395) or WL1483_RS06385 or (WL1483_RS04630 and WL1483_RS06390) or (WL1483_RS10205 and WL1483_RS08190 and WL1483_RS08235 and WL1483_RS06375) | -
cadminum transport out via antiport | H+ [extracellular space] + K+ [extracellular space] + Cd2+ [cytosol] ⇌ H+ [cytosol] + K+ [cytosol] + Cd2+ [extracellular space] | several | - | WL1483_RS01720 | -
oligopeptide-transporting ATPase | H2O [cytosol] + ATP [cytosol] + gly-asp-L [extracellular space] → ADP [cytosol] + Phosphate [cytosol] + H+ [cytosol] + gly-asp-L [cytosol] | several | 3.6.3.23 | (WL1483_RS04635 and WL1483_RS06395) or WL1483_RS06385 or (WL1483_RS06390 and WL1483_RS04630) or (WL1483_RS10205 and WL1483_RS06375 and WL1483_RS08235 and WL1483_RS08190) | -
Fe(III)dicitrate-ABC transport | H2O [cytosol] + ATP [cytosol] + Fe(III)dicitrate [extracellular space] → ADP [cytosol] + Phosphate [cytosol] + H+ [cytosol] + Fe(III)dicitrate [cytosol] | several | 3.6.3.34, 7.2.2.r | WL1483_RS14260 and WL1483_RS12605 | -
Hypoxanthine ion-coupled transport | H+ [extracellular space] + HYXN [extracellular space] ⇌ H+ [cytosol] + HYXN [cytosol] | several | - | WL1483_RS16075 | -
Dipeptide transport via ABC system (gly-pro-L) | H2O [cytosol] + ATP [cytosol] + gly-pro-L [extracellular space] → ADP [cytosol] + Phosphate [cytosol] + H+ [cytosol] + gly-pro-L [cytosol] | several | 3.A.1.5.- | (WL1483_RS04635 and WL1483_RS06395) or WL1483_RS06385 or (WL1483_RS04630 and WL1483_RS06390) or (WL1483_RS10205 and WL1483_RS08190 and WL1483_RS08235 and WL1483_RS06375) | -
cytochrome-c oxidase (H+/e- = 2) | 0.5 O2 [cytosol] + 6 H+ [cytosol] + 2 Cytochrome c2+ [cytosol] ⇌ H2O [cytosol] + 4 H+ [extracellular space] + 2 Cytochrome c3+ [cytosol] | several | 1.9.3.1 | WL1483_RS13880 and WL1483_RS13865 and WL1483_RS13870 | -
D-ribose transport out via ABC system | H2O [cytosol] + ATP [cytosol] + D-Ribose [cytosol] → ADP [cytosol] + Phosphate [cytosol] + H+ [cytosol] + D-Ribose [extracellular space] | several | 3.A.1.2.- | WL1483_RS11255 and WL1483_RS11260 and WL1483_RS11270 and WL1483_RS11265 | -
Gly-Leu ABC transporters | H2O [cytosol] + ATP [cytosol] + Gly-Leu [extracellular space] → ADP [cytosol] + Phosphate [cytosol] + H+ [cytosol] + Gly-Leu [cytosol] | several | 3.A.1.5.- | (WL1483_RS04635 and WL1483_RS06395) or WL1483_RS06385 or (WL1483_RS06390 and WL1483_RS04630) or (WL1483_RS10205 and WL1483_RS06375 and WL1483_RS08235 and WL1483_RS08190) | -
TYRt6 | H+ [extracellular space] + L-Tyrosine [extracellular space] ⇌ H+ [cytosol] + L-Tyrosine [cytosol] | several | 2.A.3.1.- | WL1483_RS10005 or WL1483_RS10230 | -
O2 transport via diffusion | O2 [extracellular space] ⇌ O2 [cytosol] | several | - | - | -
Vitamin ABC transport | H2O [cytosol] + ATP [cytosol] + Vitamin B12 [extracellular space] → ADP [cytosol] + Phosphate [cytosol] + H+ [cytosol] + Vitamin B12 [cytosol] | several | - | WL1483_RS07355 and WL1483_RS10160 and WL1483_RS10155 | -
Dipeptide transport via ABC system (gly-glu) | H2O [cytosol] + ATP [cytosol] + gly-glu-L [extracellular space] → ADP [cytosol] + Phosphate [cytosol] + H+ [cytosol] + gly-glu-L [cytosol] | several | - | (WL1483_RS04635 and WL1483_RS06395) or WL1483_RS06385 or (WL1483_RS04630 and WL1483_RS06390) or (WL1483_RS10205 and WL1483_RS06375 and WL1483_RS08235 and WL1483_RS08190) | -
oligopeptide-transporting ATPase | H2O [cytosol] + ATP [cytosol] + Ala-Gln [extracellular space] → ADP [cytosol] + Phosphate [cytosol] + H+ [cytosol] + Ala-Gln [cytosol] | several | 3.6.3.23, 3.A.1.5.- | (WL1483_RS04635 and WL1483_RS06395) or WL1483_RS06385 or (WL1483_RS04630 and WL1483_RS06390) or (WL1483_RS10205 and WL1483_RS08190 and WL1483_RS08235 and WL1483_RS06375) | -
Uracil permease | H+ [extracellular space] + Uracil [extracellular space] ⇌ H+ [cytosol] + Uracil [cytosol] | several | 2.A.40.-.- | WL1483_RS07960 | -
Dipeptide transport via ABC system (met-ala) | H2O [cytosol] + ATP [cytosol] + met-L-ala-L [extracellular space] → ADP [cytosol] + Phosphate [cytosol] + H+ [cytosol] + met-L-ala-L [cytosol] | several | 3.A.1.5.- | (WL1483_RS04635 and WL1483_RS06395) or WL1483_RS06385 or (WL1483_RS04630 and WL1483_RS06390) or (WL1483_RS10205 and WL1483_RS06375 and WL1483_RS08235 and WL1483_RS08190) | -
Dipeptide transport via ABC system (gly-asn) | H2O [cytosol] + ATP [cytosol] + gly-asn-L [extracellular space] → ADP [cytosol] + Phosphate [cytosol] + H+ [cytosol] + gly-asn-L [cytosol] | several | 3.A.1.5.- | (WL1483_RS04635 and WL1483_RS06395) or WL1483_RS06385 or (WL1483_RS04630 and WL1483_RS06390) or (WL1483_RS10205 and WL1483_RS06375 and WL1483_RS08235 and WL1483_RS08190) | -
Octadecanoate transport via proton symport | H+ [extracellular space] + ocdca [extracellular space] ⇌ H+ [cytosol] + ocdca [cytosol] | several | - | WL1483_RS08085 and WL1483_RS11355 and WL1483_RS11350 | -
oligopeptide-transporting ATPase | H2O [cytosol] + ATP [cytosol] + Ala-His [extracellular space] → ADP [cytosol] + Phosphate [cytosol] + H+ [cytosol] + Ala-His [cytosol] | several | 3.6.3.23, 3.A.1.5.- | (WL1483_RS04635 and WL1483_RS06395) or WL1483_RS06385 or (WL1483_RS04630 and WL1483_RS06390) or (WL1483_RS10205 and WL1483_RS08190 and WL1483_RS08235 and WL1483_RS06375) | -
PHEt6 | L-Phenylalanine [extracellular space] + H+ [extracellular space] ⇌ L-Phenylalanine [cytosol] + H+ [cytosol] | several | 2.A.3.1.- | WL1483_RS10005 | -
CO2 transporter via diffusion | CO2 [extracellular space] ⇌ CO2 [cytosol] | several | - | - | -
chlorideion transport out via diffusion | Cl- [extracellular space] → Cl- [cytosol] | several | - | - | -
transport of 4-hydroxybenzyl alcohol [extraorganism-cytosol](passive) | 4-Hydroxy-benzylalcohol [cytosol] → 4-Hydroxy-benzylalcohol [extracellular space] | several | - | - | -
Copper transport via ABC system | H2O [cytosol] + ATP [cytosol] + Cu2+ [extracellular space] → ADP [cytosol] + Phosphate [cytosol] + Cu2+ [cytosol] + H+ [cytosol] | several | - | WL1483_RS11730 and WL1483_RS02205 and WL1483_RS20180 | -
Copper-transporting ATPase | H2O [cytosol] + ATP [cytosol] + Cu2+ [cytosol] → ADP [cytosol] + Phosphate [cytosol] + Cu2+ [extracellular space] + H+ [cytosol] | several | 3.6.3.-, 3.6.3.4, 3.A.3.-.- | WL1483_RS11730 and WL1483_RS02205 and WL1483_RS20180 | -
Mg2+-importing ATPase | H2O [cytosol] + ATP [cytosol] + Mg [extracellular space] → ADP [cytosol] + Phosphate [cytosol] + H+ [cytosol] + Mg [cytosol] | several | 3.6.3.2, 7.2.2.m | - | -
magnesium transport in/out via permease (no H+) | Mg [cytosol] ⇌ Mg [extracellular space] | several | 1.A.35.-.- | WL1483_RS11845 | -
EX_pro_L_e | L-Proline [cytosol] ⇌ L-Proline [extracellular space] | several | - | WL1483_RS16985 | -
L-proline transport in via proton symport | H+ [extracellular space] + L-Proline [extracellular space] ⇌ H+ [cytosol] + L-Proline [cytosol] | several | - | WL1483_RS16985 | -

Genes: WL1483_RS04385, WL1483_RS10535, WL1483_RS04565, WL1483_RS04570, WL1483_RS02205, WL1483_RS20180, WL1483_RS02685, WL1483_RS04635, WL1483_RS06395, WL1483_RS06385, WL1483_RS06390, WL1483_RS04630, WL1483_RS10205, WL1483_RS08190, WL1483_RS08235, WL1483_RS06375, WL1483_RS02590, WL1483_RS10605, WL1483_RS04985, WL1483_RS11730, WL1483_RS08520, WL1483_RS19535, WL1483_RS06510, WL1483_RS15440, WL1483_RS15430, WL1483_RS15425, WL1483_RS15435, WL1483_RS15925, WL1483_RS09710, WL1483_RS09715, WL1483_RS15920, WL1483_RS10445, WL1483_RS16800, WL1483_RS16805, WL1483_RS05040, WL1483_RS05035, WL1483_RS08085, WL1483_RS11355, WL1483_RS11350, WL1483_RS00510, WL1483_RS14585, WL1483_RS11505, WL1483_RS18950, WL1483_RS14260, WL1483_RS12605, WL1483_RS14250, WL1483_RS12620, WL1483_RS07355, WL1483_RS10160, WL1483_RS10155, WL1483_RS20630, WL1483_RS11255, WL1483_RS11260, WL1483_RS11270, WL1483_RS11265, WL1483_RS14070, WL1483_RS01720, WL1483_RS00445, WL1483_RS10005, WL1483_RS16985, WL1483_RS19845, WL1483_RS01885, WL1483_RS07870, WL1483_RS11845, WL1483_RS16075, WL1483_RS13880, WL1483_RS13865, WL1483_RS13870, WL1483_RS10230, WL1483_RS07960

Subsystem: Transport